Organism: Mus musculus
Category: Metabolite Pathway / Metabolic
Propagated by homology from SMP0035171

## Summary
A triglyceride (TG, triacylglycerol, TAG, or triacylglyceride) is an ester derived from glycerol and three fatty acids. Triglycerides are the main constituents of body fat in humans and other animals, as well as vegetable fat. They are also present in the blood to enable the bidirectional transference of adipose fat and blood glucose from the liver, and are a major component of human skin oils (Wikipedia). De novo biosynthesis of triglycerides is also known as the phosphatidic acid pathway, and it is mainly associated with the liver and adipose tissue. All membrane-localized enzymes are coloured dark green in the image. First, dihydroxyacetone phosphate (or glycerone phosphate) from glycolysis is used by the cytosolic enzyme glycerol-3-phosphate dehydrogenase [NAD(+)] to synthesize sn-glycerol 3-phosphate. Second, the mitochondrial outer membrane enzyme glycerol-3-phosphate acyltransferase esterifies an acyl-group to the sn-1 position of sn-glycerol 3-phosphate to form 1-acyl-sn-glycerol 3-phosphate (lysophosphatidic acid or LPA). The next three steps are localized to the endoplasmic reticulum membrane. The enzyme 1-acyl-sn-glycerol-3-phosphate acyltransferase converts LPA into phosphatidic acid (1,2-diacyl-sn-glycerol 3-phosphate) by esterifying an acyl-group to the sn-2 position of the glycerol backbone. Next, magnesium-dependent phosphatidate phosphatase catalyzes the conversion of phosphatidic acid into diacylglycerol. Last, the enzyme diacylglycerol O-acyltransferase synthesizes triacylglycerol from diacylglycerol and a fatty acyl-CoA.

## Reactions
1. NADH + Dihydroxyacetone phosphate + Hydrogen Ion => NAD + Glycerol 3-phosphate; catalyst: Glycerol-3-phosphate dehydrogenase [NAD(+)], cytoplasmic (Gpd1)
2. Dihomo-gamma-Linolenoyl-CoA + Glycerol 3-phosphate => Coenzyme A + LPA(20:3(8Z,11Z,14Z)/0:0); catalyst: Glycerol-3-phosphate acyltransferase 1, mitochondrial (Gpam)
3. Transport: LPA(20:3(8Z,11Z,14Z)/0:0) [Mitochondrial Outer Membrane] => LPA(20:3(8Z,11Z,14Z)/0:0) [Endoplasmic Reticulum Membrane]
4. Docosanoyl-CoA + LPA(20:3(8Z,11Z,14Z)/0:0) => Coenzyme A + PA(20:3(8Z,11Z,14Z)/22:0); catalyst: 1-acyl-sn-glycerol-3-phosphate acyltransferase beta (Agpat2)
5. Water + PA(20:3(8Z,11Z,14Z)/22:0) => DG(20:3(8Z,11Z,14Z)/22:0/0:0) + Phosphate; catalyst: Phosphatidate phosphatase LPIN1 (Lpin1)
6. DG(20:3(8Z,11Z,14Z)/22:0/0:0) + Adrenoyl-CoA => Coenzyme A + TG(20:3(8Z,11Z,14Z)/22:0/22:4(7Z,10Z,13Z,16Z)); catalyst: Diacylglycerol O-acyltransferase 1 (Dgat1)

## Linked pathways
Glycolysis via Dihydroxyacetone phosphate

## Proteins
Diacylglycerol O-acyltransferase 1 (Dgat1, Q9Z2A7); Glycerol-3-phosphate acyltransferase 1, mitochondrial (Gpam, Q61586); Phosphatidate phosphatase LPIN1 (Lpin1, Q91ZP3); 1-acyl-sn-glycerol-3-phosphate acyltransferase beta (Agpat2, Q8K3K7); Glycerol-3-phosphate dehydrogenase [NAD(+)], cytoplasmic (Gpd1, P13707)

## Metabolites
Adrenoyl-CoA; Coenzyme A; DG(20:3(8Z,11Z,14Z)/22:0/0:0); Dihomo-gamma-Linolenoyl-CoA; Dihydroxyacetone phosphate; Docosanoyl-CoA; Glycerol 3-phosphate; Hydrogen Ion; LPA(20:3(8Z,11Z,14Z)/0:0); NAD; NADH; PA(20:3(8Z,11Z,14Z)/22:0); Phosphate; TG(20:3(8Z,11Z,14Z)/22:0/22:4(7Z,10Z,13Z,16Z)); Water

## References
PMID 8944226, PMID 3027100, PMID 3755721, PMID 3015943, PMID 11792863, PMID 11138012, PMID 16141072

Pathway: De Novo Triacylglycerol Biosynthesis TG(20:3(8Z,11Z,14Z)/22:0/22:4(7Z,10Z,13Z,16Z)) (SMP0067998, PW069008)